A KEGG organism pathway
Organism: Burkholderia pseudomallei A79A (Prokaryotes > Bacteria > Betaproteobacteria > Burkholderia)
The steps and any description are KEGG's general ones. This genome's genes are matched to them by orthology.

Reactions:
- L-Asparagine => L-Aspartate. L-Asparagine + H2O <=> L-Aspartate + Ammonia (R00485, EC 3.5.1.1). Catalysed by L-asparaginase: ansA (X996_5458), ansA (X996_2153); L-asparaginase / beta-aspartyl-peptidase: iaaA (X996_4519).
- 3-Cyano-L-alanine => gamma-Glutamyl-beta-cyanoalanine. 3-Cyano-L-alanine + L-Glutamate <=> gamma-Glutamyl-beta-cyanoalanine + H2O (R03970, EC 2.3.2.2). Catalysed by gamma-glutamyltranspeptidase / glutathione hydrolase: X996_8, ggt (X996_262), ggt (X996_4496).
- 3-Aminopropiononitrile => gamma-Glutamyl-beta-aminopropiononitrile. 3-Aminopropiononitrile + L-Glutamate <=> gamma-Glutamyl-beta-aminopropiononitrile + H2O (R03971, EC 2.3.2.2). Catalysed by gamma-glutamyltranspeptidase / glutathione hydrolase: X996_8, ggt.
- Dhurrin => (S)-4-Hydroxymandelonitrile. Dhurrin + H2O <=> (S)-4-Hydroxymandelonitrile + beta-D-Glucose (R10035, EC 3.2.1.21). Catalysed by beta-glucosidase: X996_5979.
- Glycine <=> L-Serine. 5,10-Methylenetetrahydrofolate + Glycine + H2O <=> Tetrahydrofolate + L-Serine (R00945, EC 2.1.2.1). Catalysed by glycine hydroxymethyltransferase: X996_1401, glyA2 (X996_3726).
- Prunasin => Mandelonitrile. Prunasin + H2O <=> Mandelonitrile + D-Glucose (R02558, EC 3.2.1.21). Catalysed by beta-glucosidase: X996_5979.
- Amygdalin => Prunasin. Prunasin + D-Glucose <=> Amygdalin + H2O (R02985, EC 3.2.1.21). Catalysed by beta-glucosidase: X996_5979.
- Lotaustralin => (2R)-2-Hydroxy-2-methylbutanenitrile. Lotaustralin + H2O <=> (2R)-2-Hydroxy-2-methylbutanenitrile + beta-D-Glucose (R10039, EC 3.2.1.21). Catalysed by beta-glucosidase: X996_5979.
- Linamarin => Acetone cyanohydrin. Linamarin + H2O <=> Acetone cyanohydrin + beta-D-Glucose (R10040, EC 3.2.1.21). Catalysed by beta-glucosidase: X996_5979.

The pathway described above: Cyanoamino acid metabolism - Burkholderia pseudomallei A79A
KEGG pathway bpso00460
Class: Metabolism > Metabolism of other amino acids
